Biosynthesis of unsaturated fatty acids in Chlamydomonas reinhardtii
Subsystem of iCre1355_hetero (pramotec/GSMN_chlamy), a genome-scale metabolic model of Chlamydomonas reinhardtii. It holds 12 reactions and 18 genes.

1. 3-oxoacyl-CoA synthase (18:0) (3OACOAS), EC 2.3.1.199
   Malonyl-CoA + Palmitoyl-CoA (n-C16:0CoA) => 3-Oxooctadecanoyl-CoA + CoA + CO2  (cytosol)
   Genes: Cre17.g722150.t1.2 or Cre07.g318500.t1.1 or Cre04.g228150.t1.2 or Cre07.g320550.t1.2 or Cre07.g319600.t1.2

2. 3-oxoacyl-CoA reductase (18:0) (3OACOAR), EC 1.1.1.330
   3-Oxooctadecanoyl-CoA + NADPH + H+ => 3-Hydroxyoctadecanoyl-CoA + NADP+  (cytosol)
   Genes: Cre03.g172000.t1.2 or Cre03.g213313.t1.1 or Cre01.g047600.t1.2

3. 3-hydroxyacyl-CoA dehydratase (18:1(2E)) (ECOAH8), EC 4.2.1.134, 4.2.1.17
   3-Hydroxyoctadecanoyl-CoA => (2E)-Octadecenoyl-CoA + H2O  (cytosol)
   Genes: Cre03.g208050.t1.2

4. trans-2-enoyl-CoA reductase (18:0) (NADPH) (ECOAR), EC 1.3.1, 1.3.1.38, 1.3.1.93
   (2E)-Octadecenoyl-CoA + NADPH + H+ => Stearoyl-CoA (n-C18:0CoA) + NADP+  (cytosol)
   Genes: Cre14.g615050.t1.2

5. stearoyl-CoA delta9-desaturase (COA1819ZD9DS), EC 1.14.19.1
   Stearoyl-CoA (n-C18:0CoA) + 2 Ferrocytochrome b5 + O2 + 2 H+ => (9Z)-octadecenoyl-coa + 2 Ferricytochrome b5 + 2 H2O  (cytosol)
   Genes: (Cre13.g574800.t1.2 or Cre13.g574800.t2.1) or Cre13.g586550.t1.2 or Cre16.g659250.t1.2 or Cre16.g659300.t1.1 or Cre16.g659350.t1.2

6. fatty-acyl-CoA hydrolase (18:1(9Z)) (FACOAE1819Z)
   (9Z)-octadecenoyl-coa + H2O => CoA + octadecenoate (18:1(9Z)) + H+  (cytosol)
   Genes: Cre01.g037350.t1.1 or Cre16.g683350.t1.2

7. stearoyl-CoA hydrolase (FACOAE180), EC 3.1.2.2
   Stearoyl-CoA (n-C18:0CoA) + H2O => CoA + octadecanoate (n-C18:0) + H+  (cytosol)
   Genes: Cre01.g037350.t1.1 or Cre16.g683350.t1.2

8. palmitoyl-CoA hydrolase (16:0) (FACOAE160), EC 3.1.2.2, 3.1.2.22
   Palmitoyl-CoA (n-C16:0CoA) + H2O => CoA + Hexadecanoate (n-C16:0) + H+  (cytosol)
   Genes: Cre01.g037350.t1.1 or Cre16.g683350.t1.2

9. linoleoyl-CoA hydrolase (18:2(9Z,12Z)) (FACOAE1829Z12Z), EC 3.1.2, 3.1.2.2
   linoleic coenzyme A + H2O => CoA + linoleic acid (all cis C18:2) n-6 + H+  (cytosol)
   Genes: Cre01.g037350.t1.1 or Cre16.g683350.t1.2

10. alpha-Linolenoyl-CoA hydrolase (18:3(9Z,12Z,15Z)) (FACOAE1839Z12Z15Z), EC 3.1.2.2
   alpha-Linolenoyl-CoA + H2O => CoA + alpha-Linolenic acid, C18:3, n-3 + H+  (cytosol)
   Genes: Cre01.g037350.t1.1 or Cre16.g683350.t1.2

11. Linoleoyl-CoA, hydrogen-donor:oxygen oxidoreductase (LNLCCOAOR)
   linoleic coenzyme A + NADH + O2 + H+ => gamma-linolenoyl-CoA + NAD+ + 2 H2O  (cytosol)
   Genes: Cre01.g037350.t1.1 or Cre16.g683350.t1.2

12. gamma-Linolenoyl-CoA hydrolase (18:3(6Z,9Z,12Z)) (FACOAE1836Z9Z12Z), EC 3.1.2.2
   gamma-linolenoyl-CoA + H2O => CoA + gamma-linolenic acid + H+  (cytosol)
   Genes: Cre01.g037350.t1.1 or Cre16.g683350.t1.2